Pathway: Fatty acid metabolism - Nitrosotalea devaniterrae
KEGG pathway ndv01212
Organism: Nitrosotalea devaniterrae (Prokaryotes > Archaea > Nitrososphaerota > Nitrosotalea)
The steps and any description are KEGG's general ones. This genome's genes are matched to them by orthology.
Class: Pathway map

Reactions
  Acetoacetyl-[acp] => (3R)-3-Hydroxybutanoyl-[acyl-carrier protein]. (3R)-3-Hydroxybutanoyl-[acyl-carrier protein] + NADP+ <=> Acetoacetyl-[acp] + NADPH + H+ (R04533, EC 1.1.1.100). Catalysed by 3-oxoacyl-[acyl-carrier protein] reductase: NDEV_0204.
  3-Oxohexanoyl-[acp] => (3R)-3-Hydroxyhexanoyl-[acyl-carrier protein]. (3R)-3-Hydroxyhexanoyl-[acyl-carrier protein] + NADP+ <=> 3-Oxohexanoyl-[acp] + NADPH + H+ (R04953, EC 1.1.1.100). Catalysed by 3-oxoacyl-[acyl-carrier protein] reductase: NDEV_0204.
  3-Oxooctanoyl-[acp] => (3R)-3-Hydroxyoctanoyl-[acyl-carrier protein]. (3R)-3-Hydroxyoctanoyl-[acyl-carrier protein] + NADP+ <=> 3-Oxooctanoyl-[acp] + NADPH + H+ (R04536, EC 1.1.1.100). Catalysed by 3-oxoacyl-[acyl-carrier protein] reductase: NDEV_0204.
  3-Oxodecanoyl-[acp] => (3R)-3-Hydroxydecanoyl-[acyl-carrier protein]. (3R)-3-Hydroxydecanoyl-[acyl-carrier protein] + NADP+ <=> 3-Oxodecanoyl-[acp] + NADPH (R04534, EC 1.1.1.100). Catalysed by 3-oxoacyl-[acyl-carrier protein] reductase: NDEV_0204.
  3-Oxododecanoyl-[acp] => (3R)-3-Hydroxydodecanoyl-[acyl-carrier protein]. (3R)-3-Hydroxydodecanoyl-[acyl-carrier protein] + NADP+ <=> 3-Oxododecanoyl-[acp] + NADPH + H+ (R04964, EC 1.1.1.100). Catalysed by 3-oxoacyl-[acyl-carrier protein] reductase: NDEV_0204.
  3-Oxotetradecanoyl-[acp] => (3R)-3-Hydroxytetradecanoyl-[acyl-carrier protein]. (3R)-3-Hydroxytetradecanoyl-[acyl-carrier protein] + NADP+ <=> 3-Oxotetradecanoyl-[acp] + NADPH + H+ (R04566, EC 1.1.1.100). Catalysed by 3-oxoacyl-[acyl-carrier protein] reductase: NDEV_0204.
  3-Oxohexadecanoyl-[acp] => (3R)-3-Hydroxypalmitoyl-[acyl-carrier protein]. (3R)-3-Hydroxypalmitoyl-[acyl-carrier protein] + NADP+ <=> 3-Oxohexadecanoyl-[acp] + NADPH + H+ (R04543, EC 1.1.1.100). Catalysed by 3-oxoacyl-[acyl-carrier protein] reductase: NDEV_0204.
  3-Oxohexanoyl-CoA <=> Butanoyl-CoA + Acetyl-CoA. Acetyl-CoA + Butanoyl-CoA <=> CoA + 3-Oxohexanoyl-CoA (R01177, EC 2.3.1.9). Catalysed by acetyl-CoA C-acetyltransferase: NDEV_1024, NDEV_1984.
  Acetoacetyl-CoA <=> Acetyl-CoA. 2 Acetyl-CoA <=> CoA + Acetoacetyl-CoA (R00238, EC 2.3.1.9). Catalysed by acetyl-CoA C-acetyltransferase: NDEV_1024, NDEV_1984.
  3-Oxostearoyl-[acp] => (3R)-3-Hydroxyoctadecanoyl-[acyl-carrier protein]. 3-Oxostearoyl-[acp] + NADPH + H+ <=> (3R)-3-Hydroxyoctadecanoyl-[acyl-carrier protein] + NADP+ (R07763, EC 1.1.1.100). Catalysed by 3-oxoacyl-[acyl-carrier protein] reductase: NDEV_0204.
